Cardiolipin Biosynthesis CL(i-15:0/i-15:0/i-18:0/i-18:0) (PW600055)

Organism: Bos taurus
Category: Metabolic
Propagated by homology from PW452052

Description
Cardiolipin (CL) is an important component of the inner mitochondrial membrane where it constitutes about 20% of the total lipid composition. It is essential for the optimal function of numerous enzymes that are involved in mitochondrial energy metabolism (Wikipedia). Cardiolipin biosynthesis occurs mainly in the mitochondria, but there also exists an alternative synthesis route for CDP-diacylglycerol that takes place in the endoplasmic reticulum. This second route may supplement this pathway. All membrane-localized enzymes are coloured dark green in the image. First, dihydroxyacetone phosphate (or glycerone phosphate) from glycolysis is used by the cytosolic enzyme glycerol-3-phosphate dehydrogenase [NAD(+)] to synthesize sn-glycerol 3-phosphate. Second, the mitochondrial outer membrane enzyme glycerol-3-phosphate acyltransferase esterifies an acyl-group to the sn-1 position of sn-glycerol 3-phosphate to form 1-acyl-sn-glycerol 3-phosphate (lysophosphatidic acid or LPA). Third, the enzyme 1-acyl-sn-glycerol-3-phosphate acyltransferase converts LPA into phosphatidic acid (PA or 1,2-diacyl-sn-glycerol 3-phosphate) by esterifying an acyl-group to the sn-2 position of the glycerol backbone. PA is then transferred to the inner mitochondrial membrane to continue cardiolipin synthesis. Fourth, magnesium-dependent phosphatidate cytidylyltransferase catalyzes the conversion of PA into CDP-diacylglycerol. Fifth, CDP-diacylglycerol--glycerol-3-phosphate 3-phosphatidyltransferase synthesizes phosphatidylglycerophosphate (PGP). Sixth, phosphatidylglycerophosphatase and protein-tyrosine phosphatase dephosphorylates PGP to form phosphatidylglycerol (PG). Last, cardiolipin synthase catalyzes the synthesis of cardiolipin by transferring a phosphatidyl group from a second CDP-diacylglycerol to PG. It requires a divalent metal cation cofactor.

Proteins
Glycerol-3-phosphate dehydrogenase [NAD(+)], cytoplasmic (GPD1, Q5EA88); Glycerol-3-phosphate dehydrogenase [NAD(+)], cytoplasmic (GPD1, Q2HJE6); Phosphatidate cytidylyltransferase 2 (CDS2, A0JNC1); CDP-diacylglycerol--glycerol-3-phosphate 3-phosphatidyltransferase, mitochondrial (PGS1, Q2KJ28); Glycerol-3-phosphate acyltransferase; 1-Acyl-sn-glycerol-3-phosphate acyltransferase epsilon; Phosphatidylglycerophosphatase and protein-tyrosine phosphatase 1; Cardiolipin synthase

Genes in the diagram
GPAM, AGPAT4, PTPMT1, CRLS1

Metabolites
CDP-DG(i-15:0/i-15:0); CDP-DG(i-18:0/i-18:0); Coenzyme A; Cytidine monophosphate; Cytidine triphosphate; Dihydroxyacetone phosphate; Glycerol 3-phosphate; Hydrogen Ion; Isopentadecanoyl-CoA; LysoPA(i-15:0/0:0); NAD; NADH; PA(i-15:0/i-15:0); PG(16:0/16:0); Phosphate; Pyrophosphate; Water

Reactions among these elements
1. Dihydroxyacetone phosphate + NADH => Glycerol 3-phosphate + NAD; catalysed by Glycerol-3-phosphate dehydrogenase [NAD(+)], cytoplasmic (GPD1)
2. Isopentadecanoyl-CoA + Glycerol 3-phosphate => Coenzyme A + LysoPA(i-15:0/0:0); catalysed by Glycerol-3-phosphate acyltransferase